Methane metabolism in Anaeromyxobacter sp. (strain Fw109-5)
Subsystem of Path2Models BMID000000140446, a genome-scale metabolic model of Anaeromyxobacter sp. (strain Fw109-5). It holds 29 reactions and 66 genes.
The model assigns no subsystems; reactions are grouped by the KEGG pathway of their KEGG reaction, so a group may be only a fragment of its pathway. Arrows are two-way because the pipeline did not curate directions.

reaction | equation | compartment | EC | gene rule | PMID
MNXR2184_i: D-fructose-1,6-bisphosphate D-glyceraldehyde-3-phosphate-lyase (glycerone-phosphate-forming) | D-fructofuranose 1,6-bisphosphate(4-) ⇌ D-glyceraldehyde 3-phosphate + glycerone phosphate | intracellular | 4.1.2.13 | Anae109_1359 or MetaCyc_GHMT_1368_MONOMER | -
MNXR39694_i: ATP:D-fructose-6-phosphate 1-phosphotransferase | H(+) + D-fructofuranose 1,6-bisphosphate(4-) + ADP ⇌ ATP + beta-D-fructofuranose 6-phosphate(2-) | intracellular | 2.7.1.11 | Anae109_1732 or Anae109_2171 or MetaCyc_GHMT_1743_MONOMER | -
MNXR39683_i: D-Fructose-1,6-bisphosphate 1-phosphohydrolase | H2O + D-fructofuranose 1,6-bisphosphate(4-) ⇌ beta-D-fructofuranose 6-phosphate(2-) + phosphate | intracellular | 3.1.3.11 | Anae109_2171 or Anae109_1732 or MetaCyc_GHMT_2187_MONOMER | -
MNXR32268_i: 3-Phosphoserine:2-oxoglutarate aminotransferase | 2-oxoglutarate + O-phospho-L-serine ⇌ 3-phospho-hydroxypyruvate + L-glutamate | intracellular | 2.6.1.52 | Anae109_1719 or MetaCyc_GHMT_1730_MONOMER | -
MNXR4184_i: 3-Phospho-D-glycerate:NAD+ 2-oxidoreductase | H(+) + NADH(2-) + 3-phospho-hydroxypyruvate ⇌ 3-phospho-D-glycerate + NAD(+) | intracellular | 1.1.1.95 | Anae109_2907 or MetaCyc_GHMT_2530_MONOMER | -
MNXR4195_i: 2-Phospho-D-glycerate 2,3-phosphomutase | 3-phospho-D-glycerate ⇌ 2-phospho-D-glycerate | intracellular | 5.4.2.1, 5.4.2.4 | Anae109_0257 or Anae109_0598 or Anae109_2812 or MetaCyc_GHMT_599_MONOMER or MetaCyc_GHMT_2846_MONOMER or MetaCyc_GHMT_258_MONOMER | -
MNXR1898_i: 2-phospho-D-glycerate hydro-lyase (phosphoenolpyruvate-forming) | H2O + phosphoenolpyruvate ⇌ 2-phospho-D-glycerate | intracellular | 4.2.1.11 | Anae109_2168 or MetaCyc_GHMT_2184_MONOMER | -
MNXR3464_i: (S)-malate:NAD+ oxidoreductase | H(+) + NADH(2-) + oxaloacetate ⇌ NAD(+) + (S)-malate | intracellular | 1.1.1.299, 1.1.1.37, 1.1.1.38 | Anae109_1589 or Anae109_2185 or MetaCyc_GHMT_1534_MONOMER or MetaCyc_GHMT_3166_MONOMER | -
MNXR2769_i: D-Glycerate:NAD+ 2-oxidoreductase | H(+) + NADH(2-) + 3-hydroxypyruvate ⇌ D-glycerate + NAD(+) | intracellular | 1.1.1.26, 1.1.1.29, 1.1.1.79, 1.1.1.81 | Anae109_0452 or Anae109_1983 | -
MNXR651_i: Formaldehyde:NAD+ oxidoreductase | H2O + formaldehyde + NAD(+) ⇌ 2 H(+) + NADH(2-) + formate | intracellular | 1.2.1.22, 1.2.1.24, 1.2.1.3, 1.2.1.32, 1.2.1.46, 1.5.1.12 | Anae109_0561 | -
MNXR2200_i: Formate:NAD+ oxidoreductase | formate + NAD(+) ⇌ NADH(2-) + CO(2) | intracellular | 1.2.1.2 | Anae109_0861 or Anae109_0862 or Anae109_2007 or Anae109_2008 or Anae109_2009 or Anae109_2010 or Anae109_3043 or Anae109_3044 or MetaCyc_GHMT_2024_MONOMER or MetaCyc_GHMT_2022_MONOMER or MetaCyc_GHMT_3076_MONOMER | -
MNXR56435_i: Formylmethanofuran:(acceptor) oxidoreductase | 4 H(+) + methanofuranate(4-) + CO(2) + AH2 ⇌ N-formylmethanofuran(5-) + H2O + an oxidized electron acceptor | intracellular | 1.2.99.5 | Anae109_0360 or MetaCyc_GHMT_361_MONOMER | -
MNXR17801_i: R08060 | N-formylmethanofuran(5-) + H2O ⇌ methanofuranate(4-) + formate | intracellular | 1.2.99.5 | Anae109_0360 | -
MNXR6148_i: formate:NADP+ oxidoreductase | formate + NADP(+) ⇌ CO(2) + NADPH | intracellular | 1.2.1.2, 1.2.1.43 | Anae109_0861 or Anae109_0862 or Anae109_2007 or Anae109_2008 or Anae109_2009 or Anae109_2010 or Anae109_3043 or Anae109_3044 or MetaCyc_GHMT_2024_MONOMER | -
MNXR56605_i: pyruvate:ferredoxin 2-oxidoreductase (CoA-acetylating) | H(+) + CO(2) + reduced ferredoxin + acetyl-CoA(4-) ⇌ CoA + oxidized ferredoxin + pyruvate | intracellular | 1.2.7.-, 1.2.7.1 | Anae109_1995 or Anae109_1998 or Anae109_4127 or Anae109_4128 or Anae109_0236 or MetaCyc_GHMT_44_MONOMER | -
MNXR4414_i: ATP:pyruvate,water phosphotransferase | H2O + pyruvate + ATP ⇌ 2 H(+) + AMP + phosphoenolpyruvate + phosphate | intracellular | 2.7.9.2 | Anae109_4383 or MetaCyc_GHMT_2583_MONOMER | -
MNXR4381_i: phosphate:oxaloacetate carboxy-lyase (adding phosphate;phosphoenolpyruvate-forming) | H(+) + oxaloacetate + phosphate ⇌ CO(2) + H2O + phosphoenolpyruvate | intracellular | 4.1.1.31 | Anae109_3803 | -
MNXR640_i: methanol:NAD+ oxidoreductase | H(+) + NADH(2-) + formaldehyde ⇌ methanol + NAD(+) | intracellular | 1.1.1.244 | Anae109_3162 | -
MNXR10335_i: Methanol:oxygen oxidereductase | hydrogen peroxide + formaldehyde ⇌ methanol + dioxygen | intracellular | 1.1.3.13 | Anae109_3162 | -
MNXR14745_i: methanol:ferricytochrome-c oxidoreductase | 2 H(+) + 2 ferrocytochrome c + formaldehyde ⇌ methanol + 2 ferricytochrome c | intracellular | 1.1.2.7 | Anae109_3162 | -
MNXR4486_i: O-phospho-L-serine phosphohydrolase | H2O + O-phospho-L-serine ⇌ L-serine + phosphate | intracellular | 3.1.3.2, 3.1.3.26, 3.1.3.3, 3.1.3.8 | Anae109_2053 or MetaCyc_GHMT_2068_MONOMER | -
MNXR5465_i: L-Serine:glyoxylate aminotransferase | L-serine + glyoxylate ⇌ glycine + 3-hydroxypyruvate | intracellular | 2.6.1.45 | Anae109_2957 or Anae109_2733 | -
MNXR2619_i: 5,10-Methylenetetrahydrofolate:glycine hydroxymethyltransferase | (6R)-5,10-methylenetetrahydrofolate + H2O + glycine ⇌ L-serine + (6S)-5,6,7,8-tetrahydrofolate | intracellular | 2.1.2.1 | Anae109_2733 or Anae109_2522 or MetaCyc_GHMT_2765_MONOMER | -
MNXR18595_i: 5,10-methylenetetrahydromethanopterin:glycine hydroxymethyltransferase | H2O + glycine + 5,10-methylenetetrahydromethanopterin(3-) ⇌ L-serine + 5,6,7,8-tetrahydromethanopterin(3-) | intracellular | 2.1.2.-, 2.1.2.1 | Anae109_2733 | -
MNXR4502_i: acetyl-CoA:phosphate acetyltransferase | CoA + acetyl phosphate(2-) ⇌ acetyl-CoA(4-) + phosphate | intracellular | 2.3.1.8 | Anae109_3100 or MetaCyc_GHMT_3133_MONOMER | -
MNXR453_i: Acetate:CoA ligase (AMP-forming) | diphosphate(3-) + AMP + acetyl-CoA(4-) ⇌ CoA + acetate + ATP | intracellular | 6.2.1.1 | Anae109_1767 or Anae109_2586 or Anae109_3170 or Anae109_3461 or MetaCyc_GHMT_3507_MONOMER | -
MNXR390_i: ATP:acetate phosphotransferase | acetyl phosphate(2-) + ADP ⇌ acetate + ATP | intracellular | 2.7.2.1, 2.7.2.15 | Anae109_1591 or Anae109_3099 or MetaCyc_GHMT_1602_MONOMER or MetaCyc_GHMT_3132_MONOMER | -
MNXR36055_i: Coenzyme B:coenzyme M:methanophenazine oxidoreductase | methanophenazine + coenzyme M + Coenzyme B ⇌ CoM-S-S-CoB(4-) + dihydromethanophenazine | intracellular | 1.8.98.1 | Anae109_4308 | -
MNXR2064_i: S-(hydroxymethyl)glutathione synthase | formaldehyde + glutathione ⇌ S-(hydroxymethyl)glutathione(1-) | intracellular | 4.4.1.22 | - | -

Genes: Anae109_1359, MetaCyc_GHMT_1368_MONOMER, Anae109_2168, MetaCyc_GHMT_2184_MONOMER, Anae109_0257, Anae109_0598, Anae109_2812, MetaCyc_GHMT_599_MONOMER, MetaCyc_GHMT_2846_MONOMER, MetaCyc_GHMT_258_MONOMER, Anae109_1732, Anae109_2171, MetaCyc_GHMT_1743_MONOMER, MetaCyc_GHMT_2187_MONOMER, Anae109_1767, Anae109_2586, Anae109_3170, Anae109_3461, MetaCyc_GHMT_3507_MONOMER, Anae109_1589, Anae109_2185, MetaCyc_GHMT_1534_MONOMER, MetaCyc_GHMT_3166_MONOMER, Anae109_2957, Anae109_2733, Anae109_2907, MetaCyc_GHMT_2530_MONOMER, Anae109_1719, MetaCyc_GHMT_1730_MONOMER, Anae109_2053, MetaCyc_GHMT_2068_MONOMER, Anae109_2522, MetaCyc_GHMT_2765_MONOMER, Anae109_0452, Anae109_1983, Anae109_3100, MetaCyc_GHMT_3133_MONOMER, Anae109_1591, Anae109_3099, MetaCyc_GHMT_1602_MONOMER, MetaCyc_GHMT_3132_MONOMER, Anae109_0561, Anae109_0861, Anae109_0862, Anae109_2007, Anae109_2008, Anae109_2009, Anae109_2010, Anae109_3043, Anae109_3044, MetaCyc_GHMT_2024_MONOMER, MetaCyc_GHMT_2022_MONOMER, MetaCyc_GHMT_3076_MONOMER, Anae109_0360, Anae109_4308, MetaCyc_GHMT_361_MONOMER, Anae109_3162, Anae109_1995, Anae109_1998, Anae109_4127, Anae109_4128, Anae109_0236, MetaCyc_GHMT_44_MONOMER, Anae109_3803, Anae109_4383, MetaCyc_GHMT_2583_MONOMER